One subsystem of Path2Models BMID000000140264, a genome-scale metabolic model of Escherichia coli O1:K1 / APEC: 4 reactions and 5 genes.
The model assigns no subsystems; reactions are grouped by the KEGG pathway of their KEGG reaction, so a group may be only a fragment of its pathway. Arrows are two-way because the pipeline did not curate directions.

- chorismate(2-) <=> isochorismate(2-) in the intracellular. chorismate hydroxymutase (EC 5.4.4.2, 5.4.99.6), encoded by APECO1_1456 or APECO1_4296 or APECO1_1052.
- pyruvate + salicylate <=> isochorismate(2-) in the intracellular. isochorismate pyruvate-lyase (salicylate-forming) (EC 4.2.99.21), encoded by APECO1_1052.
- H2O + isochorismate(2-) <=> 2,3-dihydroxy-2,3-dihydrobenzoate + pyruvate in the intracellular. Isochorismate pyruvate-hydrolase (EC 3.3.2.1), encoded by APECO1_1454.
- H(+) + NADH(2-) + 2,3-dihydroxybenzoate <=> 2,3-dihydroxy-2,3-dihydrobenzoate + NAD(+) in the intracellular. 2,3-dihydro-2,3-dihydroxybenzoate:NAD+ oxidoreductase (EC 1.3.1.28), encoded by APECO1_1453.

Genes: APECO1_1456, APECO1_4296, APECO1_1052, APECO1_1453, APECO1_1454

Subsystem: Biosynthesis of siderophore group nonribosomal peptides